One subsystem of Path2Models BMID000000141003, a genome-scale metabolic model of Treponema denticola (strain ATCC 35405 / CIP 103919 / DSM 14222): 19 reactions and 20 genes.
The model assigns no subsystems; reactions are grouped by the KEGG pathway of their KEGG reaction, so a group may be only a fragment of its pathway. Arrows are two-way because the pipeline did not curate directions.

reaction | equation | compartment | EC | gene rule | PMID
4-Aminobutyraldehyde:NAD+ oxidoreductase | H2O + 4-ammoniobutanal + NADP(+) <-> 2 H(+) + 4-aminobutanoate + NADPH | intracellular | 1.2.1.3 | TDE_RS11845 | -
4-aminobutanal:NAD+ 1-oxidoreductase | H2O + 4-ammoniobutanal + NAD(+) <-> 2 H(+) + NADH(2-) + 4-aminobutanoate | intracellular | 1.2.1.-, 1.2.1.19, 1.2.1.3 | TDE_RS11845 | -
L-glutamate:NAD+ oxidoreductase (deaminating) | H2O + NAD(+) + L-glutamate <-> H(+) + NADH(2-) + NH4(+) + 2-oxoglutarate | intracellular | 1.4.1.2, 1.4.1.3, 1.4.1.4 | TDE_RS04785 or gltA | -
L-Glutamate:NADP+ oxidoreductase (deaminating) | H2O + NADP(+) + L-glutamate <-> H(+) + NH4(+) + 2-oxoglutarate + NADPH | intracellular | 1.4.1.13, 1.4.1.2, 1.4.1.3, 1.4.1.4 | TDE_RS04785 or gltA or MetaCyc_GJ7G_1620_MONOMER or MetaCyc_GJ7G_414_MONOMER or MetaCyc_GJ7G_1011_MONOMER | -
ATP:carbamate phosphotransferase | 2 H(+) + carbamoyl phosphate(2-) + ADP <-> CO(2) + NH4(+) + ATP | intracellular | 2.7.2.2 | arcC or MetaCyc_GJ7G_2520_MONOMER | -
L-ornithine carboxy-lyase (putrescine-forming) | H(+) + L-ornithinium(1+) <-> putrescine + CO(2) | intracellular | 4.1.1.17 | TDE_RS05305 | -
Carbon-dioxide:ammonia ligase (ADP-forming,carbamate-phosphorylating) | 3 H(+) + carbamoyl phosphate(2-) + 2 ADP + phosphate <-> CO(2) + NH4(+) + H2O + 2 ATP | intracellular | 6.3.4.16 | arcC | -
L-Arginine iminohydrolase | H2O + L-argininium(1+) <-> NH4(+) + L-citrulline zwitterion | intracellular | 3.5.3.15, 3.5.3.6 | arcA or MetaCyc_GJ7G_458_MONOMER | -
Carbamoyl-phosphate:L-ornithine carbamoyltransferase | H(+) + L-citrulline zwitterion + phosphate <-> L-ornithinium(1+) + carbamoyl phosphate(2-) | intracellular | 2.1.3.3 | argF or MetaCyc_GJ7G_942_MONOMER | -
L-ornithine ammonia-lyase (cyclizing; L-proline-forming) | L-ornithinium(1+) <-> L-proline + NH4(+) | intracellular | 4.3.1.12 | TDE_RS12965 or MetaCyc_GJ7G_2804_MONOMER | -
L-Glutamine amidohydrolase | H2O + L-glutamine zwitterion <-> NH4(+) + L-glutamate | intracellular | 1.4.1.13, 1.4.7.1, 3.5.1.2, 3.5.1.38, 4.3.3.6, 6.3.5.4, 6.3.5.5 | MetaCyc_GJ7G_463_MONOMER or MetaCyc_GJ7G_1620_MONOMER or MetaCyc_GJ7G_414_MONOMER | -
R00135 | H2O + a peptide <-> L-proline + a peptide | intracellular | 3.4.11.5 | pip | -
L-Arginine,NADPH:oxygen oxidoreductase (nitric-oxide-forming) | 4 H2O + 2 L-citrulline zwitterion + 2 nitric oxide + 3 NADP(+) <-> H(+) + 4 dioxygen + 3 NADPH + 2 L-argininium(1+) | intracellular | 1.14.13.165, 1.14.13.39 | arcA | -
2-(Nomega-L-arginino)succinate arginine-lyase (fumarate-forming) | L-argininium(1+) + fumarate(2-) <-> (N(omega)-L-arginino)succinate(1-) | intracellular | 4.3.2.1 | - | -
L-Citrulline:L-aspartate ligase (AMP-forming) | H(+) + diphosphate(3-) + AMP + (N(omega)-L-arginino)succinate(1-) <-> L-citrulline zwitterion + ATP + L-aspartate(1-) | intracellular | 6.3.4.5 | - | -
acetyl-CoA:putrescine N-acetyltransferase | H(+) + N-acetylputrescinium + CoA <-> putrescine + acetyl-CoA(4-) | intracellular | 2.3.1.57 | TDE_RS02620 or TDE_RS03910 or MetaCyc_GJ7G_270_MONOMER | -
N-Acetylputrescine acetylhydrolase | putrescine + acetate <-> N-acetylputrescinium + H2O | intracellular | 3.5.1.62 | TDE_RS02620 or TDE_RS03910 | -
N4-Acetylaminobutanal:NAD+ oxidoreductase | 2 H(+) + NADH(2-) + 4-acetamidobutanoate <-> 4-acetamidobutanal + H2O + NAD(+) | intracellular | 1.2.1.3 | TDE_RS11845 | -
R03314 | H(+) + H2O + (S)-1-pyrroline-5-carboxylate <-> L-glutamic 5-semialdehyde zwitterion | intracellular | - | - | -

Subsystem: Arginine and proline metabolism